Organism: Rattus norvegicus
Category: Metabolic

Summary:
A triglyceride (TG, triacylglycerol, TAG, or triacylglyceride) is an ester derived from glycerol and three fatty acids. Triglycerides are the main constituents of body fat in humans and other animals, as well as vegetable fat. They are also present in the blood to enable the bidirectional transference of adipose fat and blood glucose from the liver, and are a major component of human skin oils (Wikipedia). De novo biosynthesis of triglycerides is also known as the phosphatidic acid pathway, and it is mainly associated with the liver and adipose tissue. All membrane-localized enzymes are coloured dark green in the image. First, dihydroxyacetone phosphate (or glycerone phosphate) from glycolysis is used by the cytosolic enzyme glycerol-3-phosphate dehydrogenase [NAD(+)] to synthesize sn-glycerol 3-phosphate. Second, the mitochondrial outer membrane enzyme glycerol-3-phosphate acyltransferase esterifies an acyl-group to the sn-1 position of sn-glycerol 3-phosphate to form 1-acyl-sn-glycerol 3-phosphate (lysophosphatidic acid or LPA). The next three steps are localized to the endoplasmic reticulum membrane. The enzyme 1-acyl-sn-glycerol-3-phosphate acyltransferase converts LPA into phosphatidic acid (1,2-diacyl-sn-glycerol 3-phosphate) by esterifying an acyl-group to the sn-2 position of the glycerol backbone. Next, magnesium-dependent phosphatidate phosphatase catalyzes the conversion of phosphatidic acid into diacylglycerol. Last, the enzyme diacylglycerol O-acyltransferase synthesizes triacylglycerol from diacylglycerol and a fatty acyl-CoA.

Reactions:
1. NADH + Dihydroxyacetone phosphate + Hydrogen Ion => NAD + Glycerol 3-phosphate; catalysed by Glycerol-3-phosphate dehydrogenase [NAD(+)], cytoplasmic (Gpd1l)
2. Isoeicosanoyl-CoA + Glycerol 3-phosphate => Coenzyme A + LPA(i-20:0/0:0); catalysed by Glycerol-3-phosphate acyltransferase 2, mitochondrial (Gpat2)
3. Transport: LPA(i-20:0/0:0) [Mitochondrial Outer Membrane] => LPA(i-20:0/0:0) [Endoplasmic Reticulum Membrane]
4. Anteisopentadecanoyl-CoA + LPA(i-20:0/0:0) => Coenzyme A + PA(i-20:0/a-15:0); catalysed by 1-acylglycerol-3-phosphate O-acyltransferase 1
5. Water + PA(i-20:0/a-15:0) => DG(i-20:0/a-15:0/0:0) + Phosphate; catalysed by Lipin 2
6. DG(i-20:0/a-15:0/0:0) + Isotetradecanoyl-CoA => Coenzyme A + TG(i-20:0/a-15:0/i-14:0); catalysed by Diacylglycerol O-acyltransferase (Dgat1)

Linked pathways:
Glycolysis via Dihydroxyacetone phosphate

Proteins:
Glycerol-3-phosphate dehydrogenase [NAD(+)] (Gpd1l, D3ZAP9); Glycerol-3-phosphate acyltransferase 2, mitochondrial (Gpat2, D3ZI76); 1-acylglycerol-3-phosphate O-acyltransferase 1; Lipin 2; Diacylglycerol O-acyltransferase 1 (Dgat1, Q9ERM3)

Metabolites:
Anteisopentadecanoyl-CoA; Coenzyme A; DG(i-20:0/a-15:0/0:0); Dihydroxyacetone phosphate; Glycerol 3-phosphate; Hydrogen Ion; Isoeicosanoyl-CoA; Isotetradecanoyl-CoA; LPA(i-20:0/0:0); NAD; NADH; PA(i-20:0/a-15:0); Phosphate; TG(i-20:0/a-15:0/i-14:0); Water

Pathway: De Novo Triacylglycerol Biosynthesis TG(i-20:0/a-15:0/i-14:0) (SMP0107465, PW108506)